Organism: Mus musculus
Category: Metabolic

## Description
A triglyceride (TG, triacylglycerol, TAG, or triacylglyceride) is an ester derived from glycerol and three fatty acids. Triglycerides are the main constituents of body fat in humans and other animals, as well as vegetable fat. They are also present in the blood to enable the bidirectional transference of adipose fat and blood glucose from the liver, and are a major component of human skin oils (Wikipedia). De novo biosynthesis of triglycerides is also known as the phosphatidic acid pathway, and it is mainly associated with the liver and adipose tissue. All membrane-localized enzymes are coloured dark green in the image. First, dihydroxyacetone phosphate (or glycerone phosphate) from glycolysis is used by the cytosolic enzyme glycerol-3-phosphate dehydrogenase [NAD(+)] to synthesize sn-glycerol 3-phosphate. Second, the mitochondrial outer membrane enzyme glycerol-3-phosphate acyltransferase esterifies an acyl-group to the sn-1 position of sn-glycerol 3-phosphate to form 1-acyl-sn-glycerol 3-phosphate (lysophosphatidic acid or LPA). The next three steps are localized to the endoplasmic reticulum membrane. The enzyme 1-acyl-sn-glycerol-3-phosphate acyltransferase converts LPA into phosphatidic acid (1,2-diacyl-sn-glycerol 3-phosphate) by esterifying an acyl-group to the sn-2 position of the glycerol backbone. Next, magnesium-dependent phosphatidate phosphatase catalyzes the conversion of phosphatidic acid into diacylglycerol. Last, the enzyme diacylglycerol O-acyltransferase synthesizes triacylglycerol from diacylglycerol and a fatty acyl-CoA.

## Proteins
Diacylglycerol O-acyltransferase 1 (Dgat1, Q9Z2A7); Glycerol-3-phosphate acyltransferase 1, mitochondrial (Gpam, Q61586); Phosphatidate phosphatase LPIN1 (Lpin1, Q91ZP3); 1-acyl-sn-glycerol-3-phosphate acyltransferase beta (Agpat2, Q8K3K7); Glycerol-3-phosphate dehydrogenase [NAD(+)], cytoplasmic (Gpd1, P13707)

## Metabolites
Coenzyme A; DG(18:0/20:2(11Z,14Z)/0:0); Dihydroxyacetone phosphate; Eicosadienoyl-CoA; Eicosapentaenoyl-CoA; Glycerol 3-phosphate; Hydrogen Ion; LPA(18:0/0:0); NAD; NADH; PA(18:0/20:2(11Z,14Z)); Phosphate; Stearoyl-CoA; TG(18:0/20:2(11Z,14Z)/20:5(5Z,8Z,11Z,14Z,17Z)); Water

## Reactions
1. NADH + Dihydroxyacetone phosphate + Hydrogen Ion => NAD + Glycerol 3-phosphate; catalyst: Glycerol-3-phosphate dehydrogenase [NAD(+)], cytoplasmic (Gpd1)
2. Stearoyl-CoA + Glycerol 3-phosphate => Coenzyme A + LPA(18:0/0:0); catalyst: Glycerol-3-phosphate acyltransferase 1, mitochondrial (Gpam)
3. Transport: LPA(18:0/0:0) [Mitochondrial Outer Membrane] => LPA(18:0/0:0) [Endoplasmic Reticulum Membrane]
4. LPA(18:0/0:0) + Eicosadienoyl-CoA => Coenzyme A + PA(18:0/20:2(11Z,14Z)); catalyst: 1-acyl-sn-glycerol-3-phosphate acyltransferase beta (Agpat2)
5. Water + PA(18:0/20:2(11Z,14Z)) => Phosphate + DG(18:0/20:2(11Z,14Z)/0:0); catalyst: Phosphatidate phosphatase LPIN1 (Lpin1)
6. Eicosapentaenoyl-CoA + DG(18:0/20:2(11Z,14Z)/0:0) => Coenzyme A + TG(18:0/20:2(11Z,14Z)/20:5(5Z,8Z,11Z,14Z,17Z)); catalyst: Diacylglycerol O-acyltransferase 1 (Dgat1)

## Linked pathways
Glycolysis via Dihydroxyacetone phosphate

Pathway: De Novo Triacylglycerol Biosynthesis TG(18:0/20:2(11Z,14Z)/20:5(5Z,8Z,11Z,14Z,17Z)) (SMP0065982, PW066992)